A KEGG organism pathway
Organism: Lacticaseibacillus paracasei LC2W (Prokaryotes > Bacteria > Bacilli > Lacticaseibacillus)
Genes are placed on KEGG's reference pathway by orthology. The organism may not use every step.

[Reactions]
- 3-Oxopropanoate => Acetyl-CoA. 3-Oxopropanoate + CoA + NAD+ <=> Acetyl-CoA + CO2 + NADH + H+ (R00705, EC 1.2.1.18, 1.2.1.27). Catalysed by malonate-semialdehyde dehydrogenase (acetylating) / methylmalonate-semialdehyde dehydrogenase: LC2W_0208.
- 3-Oxopropanoate => Acetyl-CoA. 3-Oxopropanoate + CoA + NADP+ <=> Acetyl-CoA + CO2 + NADPH + H+ (R00706, EC 1.2.1.18). Catalysed by malonate-semialdehyde dehydrogenase (acetylating) / methylmalonate-semialdehyde dehydrogenase: LC2W_0208.
- Propanoyl phosphate <=> Propanoyl-CoA. Propanoyl-CoA + Orthophosphate <=> Propanoyl phosphate + CoA (R00921, EC 2.3.1.8). Catalysed by phosphate acetyltransferase: LC2W_1150.
- 2-Oxobutanoate <=> Propanoyl-CoA. 2-Oxobutanoate + CoA <=> Propanoyl-CoA + Formate (R06987, EC 2.3.1.54). Catalysed by formate C-acetyltransferase: pflB (LC2W_1579).
- Thiamin diphosphate + 2-Oxobutanoate => 2-(alpha-Hydroxypropyl)thiamine diphosphate. 2-Oxobutanoate + Thiamin diphosphate <=> 2-(alpha-Hydroxypropyl)thiamine diphosphate + CO2 (R10996, EC 1.2.4.4). Catalysed by 2-oxoisovalerate dehydrogenase E1 component subunit alpha: LC2W_1615; 2-oxoisovalerate dehydrogenase E1 component subunit beta: LC2W_1614.
- 2-(alpha-Hydroxypropyl)thiamine diphosphate + Enzyme N6-(lipoyl)lysine <=> Enzyme N6-(S-propyldihydrolipoyl)lysine + Thiamin diphosphate (R10997, EC 1.2.4.4). Catalysed by 2-oxoisovalerate dehydrogenase E1 component subunit alpha: LC2W_1615; 2-oxoisovalerate dehydrogenase E1 component subunit beta: LC2W_1614.
- Enzyme N6-(S-propyldihydrolipoyl)lysine => Enzyme N6-(dihydrolipoyl)lysine + Propanoyl-CoA. Propanoyl-CoA + Enzyme N6-(dihydrolipoyl)lysine <=> CoA + Enzyme N6-(S-propyldihydrolipoyl)lysine (R10998, EC 2.3.1.168). Catalysed by 2-oxoisovalerate dehydrogenase E2 component (dihydrolipoyl transacylase): LC2W_1613.
- Enzyme N6-(dihydrolipoyl)lysine => Enzyme N6-(lipoyl)lysine. Enzyme N6-(dihydrolipoyl)lysine + NAD+ <=> Enzyme N6-(lipoyl)lysine + NADH + H+ (R07618, EC 1.8.1.4). Catalysed by dihydrolipoyl dehydrogenase: LC2W_1481, LC2W_1616.
- Propanoate <=> Propanoyl phosphate. ATP + Propanoate <=> ADP + Propanoyl phosphate (R01353, EC 2.7.2.1). Catalysed by acetate kinase: ackA1 (LC2W_0150), ackA1 (LC2W_2321).
- Propenoyl-CoA => Propanoyl-CoA. Propanoyl-CoA + NADP+ <=> Propenoyl-CoA + NADPH + H+ (R00919, EC 1.3.1.-). Catalysed by acrylyl-CoA reductase (NADPH): LC2W_0780.
- Acetyl-CoA => Malonyl-CoA. ATP + Acetyl-CoA + HCO3- <=> ADP + Orthophosphate + Malonyl-CoA (R00742, EC 6.4.1.2). Catalysed by acetyl-CoA carboxylase, biotin carboxylase subunit: LC2W_2256; acetyl-CoA carboxylase carboxyl transferase subunit alpha: LC2W_2254; acetyl-CoA carboxylase carboxyl transferase subunit beta: LC2W_2255; acetyl-CoA carboxylase biotin carboxyl carrier protein: oadA (LC2W_2258).
- (S)-Methylmalonate semialdehyde => Propanoyl-CoA. (S)-Methylmalonate semialdehyde + CoA + NAD+ <=> Propanoyl-CoA + CO2 + NADH + H+ (R00935, EC 1.2.1.27). Catalysed by malonate-semialdehyde dehydrogenase (acetylating) / methylmalonate-semialdehyde dehydrogenase: LC2W_0208.
- 2-Hydroxybutanoic acid <=> 2-Oxobutanoate. 2-Hydroxybutanoic acid + NAD+ <=> 2-Oxobutanoate + NADH + H+ (R01000, EC 1.1.1.27). Catalysed by L-lactate dehydrogenase: ldh (LC2W_0698), ldh (LC2W_2698), ldh (LC2W_2761).

This pathway is Propanoate metabolism - Lacticaseibacillus paracasei LC2W.
KEGG pathway lce00640
Class: Metabolism > Carbohydrate metabolism
